One subsystem of AH_model (Danielmoraisg/Master-degree), a genome-scale metabolic model of an organism or community that the file does not name: 760 reactions and 262 genes (part 6 of 8).

435. T02494 0 0 84 0 0 C7 (1.0ATP(CYTO)+1.0H2O(CYTO)+1.0Thioredoxin(CYTO)=>1.0Orthophosphate(CYTO)+1.0ADP(CYTO)+1.0Thioredoxin(EXTR))
   C00002_ATP [cytoplasmic] + C00001 [cytoplasmic] + C00342_Thioredoxin [cytoplasmic] -> C00009_Orthophosphate [cytoplasmic] + C00008_ADP [cytoplasmic] + C00342_Thioredoxin [extracellular]
   Genes: ATP18_KLULA_KLLA0B04400g or COX7_KLULA_KLLA0B08712g or KLLA0A05841g or KLLA0B03091g or KLLA0B05786g or KLLA0B11187g or KLLA0C09823g or KLLA0C11957g or KLLA0C15587g or KLLA0D08536g or KLLA0E01145g or KLLA0E02025g or KLLA0E11705g or KLLA0E19823g or KLLA0E24553g or KLLA0F02057g or KLLA0F26829g or SDH4_KLULA_KLLA0D18117g or TIM18_KLULA_KLLA0F25080g

436. T02961 84 C4 (1.0Thioredoxin(CYTO)=>1.0Thioredoxin(MITO))
   C00342_Thioredoxin [cytoplasmic] -> C00342_Thioredoxin [mitochondrial]
   Genes: KLLA0E16963g

437. T02059 84 C4 (1.0Thioredoxin(MITO)=>1.0Thioredoxin(CYTO))
   C00342_Thioredoxin [mitochondrial] -> C00342_Thioredoxin [cytoplasmic]
   Genes: KLLA0E00925g

438. T02494 0 0 84 0 0 C4 (1.0ATP(MITO)+1.0H2O(MITO)+1.0Thioredoxin(MITO)=>1.0Orthophosphate(MITO)+1.0ADP(MITO)+1.0Thioredoxin(CYTO))
   C00002_ATP [mitochondrial] + C00001 [mitochondrial] + C00342_Thioredoxin [mitochondrial] -> C00009_Orthophosphate [mitochondrial] + C00008_ADP [mitochondrial] + C00342_Thioredoxin [cytoplasmic]
   Genes: ATP18_KLULA_KLLA0B04400g or COX7_KLULA_KLLA0B08712g or KLLA0A05841g or KLLA0B03091g or KLLA0B05786g or KLLA0B11187g or KLLA0C09823g or KLLA0C11957g or KLLA0C15587g or KLLA0D08536g or KLLA0E01145g or KLLA0E02025g or KLLA0E11705g or KLLA0E19823g or KLLA0E24553g or KLLA0F02057g or KLLA0F26829g or SDH4_KLULA_KLLA0D18117g or TIM18_KLULA_KLLA0F25080g

439. T02631 578 0 0 0 0 C4 (1.0Thiamindiphosphate(MITO)+1.0ATP(MITO)+1.0H2O(MITO)=>1.0Thiamindiphosphate(CYTO)+1.0Orthophosphate(MITO)+1.0ADP(MITO))
   C00068_Thiamin diphosphate [mitochondrial] + C00002_ATP [mitochondrial] + C00001 [mitochondrial] -> C00068_Thiamin diphosphate [cytoplasmic] + C00009_Orthophosphate [mitochondrial] + C00008_ADP [mitochondrial]
   Genes: MDL2_KLULA_KLLA0D00748g or STE6_KLULA_KLLA0B14256g

440. T02631 578 0 0 0 0 C7 (1.0Thiamindiphosphate(CYTO)+1.0ATP(CYTO)+1.0H2O(CYTO)=>1.0Thiamindiphosphate(EXTR)+1.0Orthophosphate(CYTO)+1.0ADP(CYTO))
   C00068_Thiamin diphosphate [cytoplasmic] + C00002_ATP [cytoplasmic] + C00001 [cytoplasmic] -> C00068_Thiamin diphosphate [extracellular] + C00009_Orthophosphate [cytoplasmic] + C00008_ADP [cytoplasmic]
   Genes: KLLA0D03476g or KLLA0D04059g or KLLA0F21692g or MDL2_KLULA_KLLA0D00748g or STE6_KLULA_KLLA0B14256g or YBT1_KLULA_KLLA0E00529g or YCF1_KLULA_KLLA0F20075g

441. T02245 C7 (1.0Thiamindiphosphate(EXTR)=>1.0Thiamindiphosphate(CYTO))
   C00068_Thiamin diphosphate [extracellular] -> C00068_Thiamin diphosphate [cytoplasmic]
   Genes: KLLA0B01177g

442. T00016 2475 C9 (1.0Thiamindiphosphate(CYTO)<=>1.0Thiamindiphosphate(EXTR))
   C00068_Thiamin diphosphate [cytoplasmic] <-> C00068_Thiamin diphosphate [extracellular]
   Genes: GRP78_KLLA0D09559g

443. T02780 0 217 0 0 0 C4 (1.0ATP(MITO)+1.0Glutathione(MITO)+1.0H2O(MITO)=>1.0Orthophosphate(MITO)+1.0ADP(MITO)+1.0Glutathione(CYTO))
   C00002_ATP [mitochondrial] + C00051_Glutathione [mitochondrial] + C00001 [mitochondrial] -> C00009_Orthophosphate [mitochondrial] + C00008_ADP [mitochondrial] + C00051_Glutathione [cytoplasmic]
   Genes: ATM1_KLLA0A10131g or MDL1_KLULA_KLLA0C01991g or MDL2_KLULA_KLLA0D00748g or STE6_KLULA_KLLA0B14256g

444. T02780 0 217 0 0 0 C7 (1.0ATP(CYTO)+1.0Glutathione(CYTO)+1.0H2O(CYTO)=>1.0Orthophosphate(CYTO)+1.0ADP(CYTO)+1.0Glutathione(EXTR))
   C00002_ATP [cytoplasmic] + C00051_Glutathione [cytoplasmic] + C00001 [cytoplasmic] -> C00009_Orthophosphate [cytoplasmic] + C00008_ADP [cytoplasmic] + C00051_Glutathione [extracellular]
   Genes: ATM1_KLLA0A10131g or MDL1_KLULA_KLLA0C01991g or MDL2_KLULA_KLLA0D00748g or STE6_KLULA_KLLA0B14256g

445. T02699 0 0 1868 0 0 C7 (1.0ATP(CYTO)+1.0H2O(CYTO)+1.0VitaminD2(EXTR)=>1.0Orthophosphate(CYTO)+1.0ADP(CYTO)+1.0VitaminD2(CYTO))
   C00002_ATP [cytoplasmic] + C00001 [cytoplasmic] + C05441_Vitamin D2 [extracellular] -> C00009_Orthophosphate [cytoplasmic] + C00008_ADP [cytoplasmic] + C05441_Vitamin D2 [cytoplasmic]
   Genes: KLLA0D03476g

446. T02578 0 0 1868 0 0 C7 (1.0ATP(CYTO)+1.0H2O(CYTO)+1.0VitaminD2(CYTO)=>1.0Orthophosphate(CYTO)+1.0ADP(CYTO)+1.0VitaminD2(EXTR))
   C00002_ATP [cytoplasmic] + C00001 [cytoplasmic] + C05441_Vitamin D2 [cytoplasmic] -> C00009_Orthophosphate [cytoplasmic] + C00008_ADP [cytoplasmic] + C05441_Vitamin D2 [extracellular]
   Genes: DNF3_KLULA_DRS2_KLLA0E01651g or DRS2_KLULA_KLLA0A04015g or KLLA0D04554g or KLLA0F21692g or NEO1_KLULA_ALA2_KLLA0C08393g or SPF1_KLULA_KLLA0E22265g or YPK9_KLULA_KLLA0B08217g

447. T02699 0 0 1870 0 0 C7 (1.0ATP(CYTO)+1.0H2O(CYTO)+1.0Phyticacid(EXTR)=>1.0Orthophosphate(CYTO)+1.0ADP(CYTO)+1.0Phyticacid(CYTO))
   C00002_ATP [cytoplasmic] + C00001 [cytoplasmic] + C01204_Phytic acid [extracellular] -> C00009_Orthophosphate [cytoplasmic] + C00008_ADP [cytoplasmic] + C01204_Phytic acid [cytoplasmic]
   Genes: KLLA0D03476g

448. T02578 0 0 1870 0 0 C7 (1.0ATP(CYTO)+1.0H2O(CYTO)+1.0Phyticacid(CYTO)=>1.0Orthophosphate(CYTO)+1.0ADP(CYTO)+1.0Phyticacid(EXTR))
   C00002_ATP [cytoplasmic] + C00001 [cytoplasmic] + C01204_Phytic acid [cytoplasmic] -> C00009_Orthophosphate [cytoplasmic] + C00008_ADP [cytoplasmic] + C01204_Phytic acid [extracellular]
   Genes: KLLA0D04554g or KLLA0F21692g

449. T00016 4036 C9 (1.0Citrate(CYTO)<=>1.0Citrate(EXTR))
   C00158_Citrate [cytoplasmic] <-> C00158_Citrate [extracellular]
   Genes: GRP78_KLLA0D09559g or KLLA0E15423g

450. T00839 C7 (1.0Citrate(EXTR)+1.0H+(EXTR)=>1.0Citrate(CYTO)+1.0H+(CYTO))
   C00158_Citrate [extracellular] + C00080_H+ [extracellular] -> C00158_Citrate [cytoplasmic] + C00080_H+ [cytoplasmic]
   Genes: KLLA0C07447g

451. T00016 4036 C4 (1.0Citrate(MITO)<=>1.0Citrate(CYTO))
   C00158_Citrate [mitochondrial] <-> C00158_Citrate [cytoplasmic]
   Genes: KLLA0E15423g

452. T00016 4584 C9 (1.0(S)-Malate(CYTO)<=>1.0(S)-Malate(EXTR))
   C00149_(S)-Malate [cytoplasmic] <-> C00149_(S)-Malate [extracellular]
   Genes: GRP78_KLLA0D09559g or KLLA0E15423g

453. T01237 C9 (1.0(S)-Malate(CYTO)+1.02-Oxoglutarate(EXTR)<=>1.0(S)-Malate(EXTR)+1.02-Oxoglutarate(CYTO))
   C00149_(S)-Malate [cytoplasmic] + C00026_2-Oxoglutarate [extracellular] <-> C00149_(S)-Malate [extracellular] + C00026_2-Oxoglutarate [cytoplasmic]
   Genes: AAC_KLLA0E12365g or KLLA0B12826g or KLLA0D07073g or KLLA0F04697g

454. T01243 C9 (1.02-Oxoglutarate(CYTO)+1.0Fumarate(EXTR)<=>1.02-Oxoglutarate(EXTR)+1.0Fumarate(CYTO))
   C00026_2-Oxoglutarate [cytoplasmic] + C00122_Fumarate [extracellular] <-> C00026_2-Oxoglutarate [extracellular] + C00122_Fumarate [cytoplasmic]
   Genes: KLLA0B12826g or KLLA0D07073g

455. T01247 C9 (1.0(S)-Malate(CYTO)+1.0Fumarate(EXTR)<=>1.0(S)-Malate(EXTR)+1.0Fumarate(CYTO))
   C00149_(S)-Malate [cytoplasmic] + C00122_Fumarate [extracellular] <-> C00149_(S)-Malate [extracellular] + C00122_Fumarate [cytoplasmic]
   Genes: KLLA0B12826g or KLLA0D07073g

456. T01251 C9 (1.0Fumarate(CYTO)+1.0Oxaloacetate(EXTR)<=>1.0Fumarate(EXTR)+1.0Oxaloacetate(CYTO))
   C00122_Fumarate [cytoplasmic] + C00036_Oxaloacetate [extracellular] <-> C00122_Fumarate [extracellular] + C00036_Oxaloacetate [cytoplasmic]
   Genes: KLLA0B12826g or KLLA0D07073g

457. T00016 2506 C9 (1.0Fumarate(CYTO)<=>1.0Fumarate(EXTR))
   C00122_Fumarate [cytoplasmic] <-> C00122_Fumarate [extracellular]
   Genes: GRP78_KLLA0D09559g or KLLA0E15423g

458. T00016 3167 C9 (1.02-Oxoglutarate(CYTO)<=>1.02-Oxoglutarate(EXTR))
   C00026_2-Oxoglutarate [cytoplasmic] <-> C00026_2-Oxoglutarate [extracellular]
   Genes: GRP78_KLLA0D09559g or KLLA0E15423g

459. T02699 0 0 1864 0 0 C7 (1.0ATP(CYTO)+1.0H2O(CYTO)+1.0Estrone(EXTR)=>1.0Orthophosphate(CYTO)+1.0ADP(CYTO)+1.0Estrone(CYTO))
   C00002_ATP [cytoplasmic] + C00001 [cytoplasmic] + C00468_Estrone [extracellular] -> C00009_Orthophosphate [cytoplasmic] + C00008_ADP [cytoplasmic] + C00468_Estrone [cytoplasmic]
   Genes: KLLA0D03476g

460. T02578 0 0 1864 0 0 C7 (1.0ATP(CYTO)+1.0H2O(CYTO)+1.0Estrone(CYTO)=>1.0Orthophosphate(CYTO)+1.0ADP(CYTO)+1.0Estrone(EXTR))
   C00002_ATP [cytoplasmic] + C00001 [cytoplasmic] + C00468_Estrone [cytoplasmic] -> C00009_Orthophosphate [cytoplasmic] + C00008_ADP [cytoplasmic] + C00468_Estrone [extracellular]
   Genes: DNF3_KLULA_DRS2_KLLA0E01651g or DRS2_KLULA_KLLA0A04015g or KLLA0D04554g or KLLA0F21692g or NEO1_KLULA_ALA2_KLLA0C08393g or SPF1_KLULA_KLLA0E22265g or YPK9_KLULA_KLLA0B08217g

461. T01396 C7 (1.0Putrescine(EXTR)+1.0H+(EXTR)=>1.0Putrescine(CYTO)+1.0H+(CYTO))
   C00134_Putrescine [extracellular] + C00080_H+ [extracellular] -> C00134_Putrescine [cytoplasmic] + C00080_H+ [cytoplasmic]
   Genes: KLLA0A06886g or KLLA0A06930g or KLLA0A10813g or KLLA0A11770g or KLLA0B00385g or KLLA0B06776g or KLLA0B09922g or KLLA0B14685g or KLLA0C01606g or KLLA0C02343g or KLLA0C02365g or KLLA0C15521g or KLLA0C15873g or KLLA0D16830g or KLLA0E12959g or KLLA0E14675g or KLLA0E16281g or KLLA0E24993g or KLLA0F01012g or KLLA0F23419g or KLLA0F27093g

462. T01399 C7 (1.0beta-Alanine(EXTR)+1.0H+(EXTR)=>1.0beta-Alanine(CYTO)+1.0H+(CYTO))
   C00099_beta-Alanine [extracellular] + C00080_H+ [extracellular] -> C00099_beta-Alanine [cytoplasmic] + C00080_H+ [cytoplasmic]
   Genes: KLLA0A06886g or KLLA0A06930g or KLLA0A10813g or KLLA0A11770g or KLLA0B06776g or KLLA0B09922g or KLLA0B14685g or KLLA0C01606g or KLLA0C02343g or KLLA0C02365g or KLLA0C15873g or KLLA0D16830g or KLLA0E16281g or KLLA0F01012g or KLLA0F23419g or KLLA0F27093g

463. T00955 C7 (1.0L-Aspartate(EXTR)+1.0H+(EXTR)=>1.0L-Aspartate(CYTO)+1.0H+(CYTO))
   C00049_L-Aspartate [extracellular] + C00080_H+ [extracellular] -> C00049_L-Aspartate [cytoplasmic] + C00080_H+ [cytoplasmic]
   Genes: KLLA0C02277g or KLLA0E06931g or KLLA0E08559g

464. T00016 2938 C4 (1.0L-Aspartate(MITO)<=>1.0L-Aspartate(CYTO))
   C00049_L-Aspartate [mitochondrial] <-> C00049_L-Aspartate [cytoplasmic]
   Genes: KLLA0E15423g

465. T00016 2938 C9 (1.0L-Aspartate(CYTO)<=>1.0L-Aspartate(EXTR))
   C00049_L-Aspartate [cytoplasmic] <-> C00049_L-Aspartate [extracellular]
   Genes: GRP78_KLLA0D09559g or KLLA0E15423g

466. T00129 19 C7 (1.0L-Aspartate(CYTO)=>1.0L-Aspartate(EXTR))
   C00049_L-Aspartate [cytoplasmic] -> C00049_L-Aspartate [extracellular]
   Genes: KLLA0A03883g or KLLA0A10681g or KLLA0C13233g or KLLA0C15961g or KLLA0E21759g or KLLA0F19448g

467. T00897 C7 (1.04-Aminobutanoate(EXTR)+1.0H+(EXTR)=>1.04-Aminobutanoate(CYTO)+1.0H+(CYTO))
   C00334_4-Aminobutanoate [extracellular] + C00080_H+ [extracellular] -> C00334_4-Aminobutanoate [cytoplasmic] + C00080_H+ [cytoplasmic]
   Genes: KLLA0A06666g or KLLA0A06886g or KLLA0A06930g or KLLA0A10813g or KLLA0A11770g or KLLA0B00385g or KLLA0B06776g or KLLA0B09922g or KLLA0B14685g or KLLA0C01606g or KLLA0C02277g or KLLA0C02343g or KLLA0C02365g or KLLA0C13277g or KLLA0C15521g or KLLA0C15873g or KLLA0D16830g or KLLA0E12959g or KLLA0E13795g or KLLA0E14675g or KLLA0E16281g or KLLA0E24993g or KLLA0F01012g or KLLA0F23419g or KLLA0F27093g

468. T02790 1964 0 0 0 0 C7 (1.04-Aminobutanoate(CYTO)+1.0ATP(CYTO)+1.0H2O(CYTO)=>1.04-Aminobutanoate(EXTR)+1.0Orthophosphate(CYTO)+1.0ADP(CYTO))
   C00334_4-Aminobutanoate [cytoplasmic] + C00002_ATP [cytoplasmic] + C00001 [cytoplasmic] -> C00334_4-Aminobutanoate [extracellular] + C00009_Orthophosphate [cytoplasmic] + C00008_ADP [cytoplasmic]
   Genes: DNF3_KLULA_DRS2_KLLA0E01651g or DRS2_KLULA_KLLA0A04015g or NEO1_KLULA_ALA2_KLLA0C08393g or SPF1_KLULA_KLLA0E22265g or YPK9_KLULA_KLLA0B08217g

469. T00016 2346 C9 (1.04-Aminobutanoate(CYTO)<=>1.04-Aminobutanoate(EXTR))
   C00334_4-Aminobutanoate [cytoplasmic] <-> C00334_4-Aminobutanoate [extracellular]
   Genes: GRP78_KLLA0D09559g or KLLA0E15423g

470. T00129 6 C7 (1.04-Aminobutanoate(CYTO)=>1.04-Aminobutanoate(EXTR))
   C00334_4-Aminobutanoate [cytoplasmic] -> C00334_4-Aminobutanoate [extracellular]
   Genes: KLLA0A03883g or KLLA0A10681g or KLLA0C13233g or KLLA0C15961g or KLLA0E21759g or KLLA0F19448g

471. T00879 145 0 C7 (1.0gamma-L-Glutamyl-L-cysteine(EXTR)+1.0H+(EXTR)=>1.0gamma-L-Glutamyl-L-cysteine(CYTO)+1.0H+(CYTO))
   C00669_gamma-L-Glutamyl-L-cysteine [extracellular] + C00080_H+ [extracellular] -> C00669_gamma-L-Glutamyl-L-cysteine [cytoplasmic] + C00080_H+ [cytoplasmic]
   Genes: KLLA0D15378g or KLLA0E00397g or KLLA0E00419g or KLLA0E12915g or KLLA0F10747g

472. T02780 0 405 0 0 0 C7 (1.0ATP(CYTO)+1.0gamma-L-Glutamyl-L-cysteine(CYTO)+1.0H2O(CYTO)=>1.0Orthophosphate(CYTO)+1.0ADP(CYTO)+1.0gamma-L-Glutamyl-L-cysteine(EXTR))
   C00002_ATP [cytoplasmic] + C00669_gamma-L-Glutamyl-L-cysteine [cytoplasmic] + C00001 [cytoplasmic] -> C00009_Orthophosphate [cytoplasmic] + C00008_ADP [cytoplasmic] + C00669_gamma-L-Glutamyl-L-cysteine [extracellular]
   Genes: ATM1_KLLA0A10131g or MDL1_KLULA_KLLA0C01991g or MDL2_KLULA_KLLA0D00748g or STE6_KLULA_KLLA0B14256g

473. T01789 C7 (1.0Glycerol(EXTR)+1.0H+(EXTR)=>1.0Glycerol(CYTO)+1.0H+(CYTO))
   C00116_Glycerol [extracellular] + C00080_H+ [extracellular] -> C00116_Glycerol [cytoplasmic] + C00080_H+ [cytoplasmic]
   Genes: GUP1_KLLA0E19185g

474. T00074 C7 (1.0Glycerol(EXTR)<=>1.0Glycerol(CYTO))
   C00116_Glycerol [extracellular] <-> C00116_Glycerol [cytoplasmic]
   Genes: KLLA0E00617g

475. T02038 C7 (1.0Cholesterol(CYTO)+1.0H+(EXTR)=>1.0Cholesterol(EXTR)+1.0H+(CYTO))
   C00187_Cholesterol [cytoplasmic] + C00080_H+ [extracellular] -> C00187_Cholesterol [extracellular] + C00080_H+ [cytoplasmic]
   Genes: HMG1_KLULA_KLLA0B04642g or KLLA0F27137g

476. T01794 C7 (1.0Sulfate(EXTR)+1.0H+(EXTR)=>1.0Sulfate(CYTO)+1.0H+(CYTO))
   C00059_Sulfate [extracellular] + C00080_H+ [extracellular] -> C00059_Sulfate [cytoplasmic] + C00080_H+ [cytoplasmic]
   Genes: KLLA0E14059g or KLLA0F19338g

477. T01839 C7 (1.0Formate(CYTO)+1.0Sulfate(EXTR)<=>1.0Formate(EXTR)+1.0Sulfate(CYTO))
   C00058_Formate [cytoplasmic] + C00059_Sulfate [extracellular] <-> C00058_Formate [extracellular] + C00059_Sulfate [cytoplasmic]
   Genes: KLLA0E14059g or KLLA0F19338g

478. T00014 C9 (1.0Formate(EXTR)<=>1.0Formate(CYTO))
   C00058_Formate [extracellular] <-> C00058_Formate [cytoplasmic]
   Genes: FDHC_KLULA_KLLA0F25784g or GRP78_KLLA0D09559g or KLLA0E01167g or KLLA0E15423g

479. T00014 C4 (1.0Formate(CYTO)<=>1.0Formate(MITO))
   C00058_Formate [cytoplasmic] <-> C00058_Formate [mitochondrial]
   Genes: KLLA0E15423g

480. T00120 4501 C4 (1.0Formate(MITO)=>1.0Formate(CYTO))
   C00058_Formate [mitochondrial] -> C00058_Formate [cytoplasmic]
   Genes: KLLA0F15325g

481. T01799 C7 (1.0Sulfate(EXTR)+1.0HCO3-(CYTO)<=>1.0Sulfate(CYTO)+1.0HCO3-(EXTR))
   C00059_Sulfate [extracellular] + C00288_HCO3- [cytoplasmic] <-> C00059_Sulfate [cytoplasmic] + C00288_HCO3- [extracellular]
   Genes: KLLA0E14059g or KLLA0F19338g

482. T00016 907 C9 (1.0HCO3-(CYTO)<=>1.0HCO3-(EXTR))
   C00288_HCO3- [cytoplasmic] <-> C00288_HCO3- [extracellular]
   Genes: GRP78_KLLA0D09559g or KLLA0E15423g

483. T01793 C9 (1.0Sulfate(EXTR)<=>1.0Sulfate(CYTO))
   C00059_Sulfate [extracellular] <-> C00059_Sulfate [cytoplasmic]
   Genes: GRP78_KLLA0D09559g or KLLA0D02112g or KLLA0E04731g or KLLA0F07601g or KLLA0F19338g

484. T01413 C7 (1.0Spermine(EXTR)+1.0H+(EXTR)=>1.0Spermine(CYTO)+1.0H+(CYTO))
   C00750_Spermine [extracellular] + C00080_H+ [extracellular] -> C00750_Spermine [cytoplasmic] + C00080_H+ [cytoplasmic]
   Genes: KLLA0A06886g or KLLA0A06930g or KLLA0A10813g or KLLA0A11770g or KLLA0B00385g or KLLA0B06776g or KLLA0B09922g or KLLA0B14685g or KLLA0C01606g or KLLA0C02343g or KLLA0C02365g or KLLA0C15521g or KLLA0C15873g or KLLA0D16830g or KLLA0E12959g or KLLA0E14675g or KLLA0E16281g or KLLA0E24993g or KLLA0F01012g or KLLA0F23419g or KLLA0F27093g

485. T00926 C7 (1.0L-Serine(EXTR)+1.0H+(EXTR)=>1.0L-Serine(CYTO)+1.0H+(CYTO))
   C00065_L-Serine [extracellular] + C00080_H+ [extracellular] -> C00065_L-Serine [cytoplasmic] + C00080_H+ [cytoplasmic]
   Genes: KLLA0A06666g or KLLA0A06886g or KLLA0A06930g or KLLA0A10813g or KLLA0A11770g or KLLA0B00385g or KLLA0B06776g or KLLA0B09922g or KLLA0B13233g or KLLA0B14685g or KLLA0C01606g or KLLA0C02277g or KLLA0C02343g or KLLA0C02365g or KLLA0C13277g or KLLA0C15521g or KLLA0C15873g or KLLA0D16830g or KLLA0E00507g or KLLA0E06931g or KLLA0E08559g or KLLA0E12959g or KLLA0E13795g or KLLA0E14675g or KLLA0E16281g or KLLA0E24993g or KLLA0F01012g or KLLA0F04125g or KLLA0F04257g or KLLA0F23419g or KLLA0F27093g

486. T L-Serine C4 (1.0L-Serine(MITO)<=>1.0L-Serine(CYTO))
   C00065_L-Serine [mitochondrial] <-> C00065_L-Serine [cytoplasmic]

487. T00927 C7 (1.0H+(EXTR)+1.0L-Threonine(EXTR)=>1.0H+(CYTO)+1.0L-Threonine(CYTO))
   C00080_H+ [extracellular] + C00188_L-Threonine [extracellular] -> C00080_H+ [cytoplasmic] + C00188_L-Threonine [cytoplasmic]
   Genes: KLLA0A06666g or KLLA0A06886g or KLLA0A06930g or KLLA0A10813g or KLLA0A11770g or KLLA0B00385g or KLLA0B06776g or KLLA0B09922g or KLLA0B14685g or KLLA0C01606g or KLLA0C02277g or KLLA0C02343g or KLLA0C02365g or KLLA0C13277g or KLLA0C15521g or KLLA0C15873g or KLLA0D16830g or KLLA0E00507g or KLLA0E06931g or KLLA0E08559g or KLLA0E12959g or KLLA0E13795g or KLLA0E14675g or KLLA0E16281g or KLLA0E24993g or KLLA0F01012g or KLLA0F04125g or KLLA0F04257g or KLLA0F23419g or KLLA0F27093g

488. T01878 C7 (1.0Fe2+(EXTR)+1.0H+(EXTR)=>1.0Fe2+(CYTO)+1.0H+(CYTO))
   C14818_Fe2+ [extracellular] + C00080_H+ [extracellular] -> C14818_Fe2+ [cytoplasmic] + C00080_H+ [cytoplasmic]
   Genes: KLLA0A03740g or KLLA0C07447g or KLLA0D09581g or KLLA0F17391g

489. T03162 C9 (1.0Fe2+(EXTR)<=>1.0Fe2+(CYTO))
   C14818_Fe2+ [extracellular] <-> C14818_Fe2+ [cytoplasmic]
   Genes: FET3_KLLA0F26400g or FET5_KLULA_KLLA0D05489g or GRP78_KLLA0D09559g or KLLA0A03025g or KLLA0E14499g or KLLA0F13288g or KLLA0F28039g

490. T01118 1 0 C7 (1.0D-Arginine(EXTR)+1.0H+(EXTR)=>1.0D-Arginine(CYTO)+1.0H+(CYTO))
   C00792_D-Arginine [extracellular] + C00080_H+ [extracellular] -> C00792_D-Arginine [cytoplasmic] + C00080_H+ [cytoplasmic]
   Genes: KLLA0A06666g or KLLA0A06886g or KLLA0A06930g or KLLA0A10813g or KLLA0A11770g or KLLA0B00385g or KLLA0B06776g or KLLA0B09922g or KLLA0B13233g or KLLA0B14685g or KLLA0C01606g or KLLA0C02343g or KLLA0C02365g or KLLA0C15521g or KLLA0C15873g or KLLA0D16830g or KLLA0E12959g or KLLA0E14675g or KLLA0E16281g or KLLA0E24993g or KLLA0F01012g or KLLA0F23419g or KLLA0F27093g

491. T01403 2 0 C7 (1.0D-Ornithine(EXTR)+1.0H+(EXTR)=>1.0D-Ornithine(CYTO)+1.0H+(CYTO))
   C00515_D-Ornithine [extracellular] + C00080_H+ [extracellular] -> C00515_D-Ornithine [cytoplasmic] + C00080_H+ [cytoplasmic]
   Genes: KLLA0A06886g or KLLA0A06930g or KLLA0A10813g or KLLA0A11770g or KLLA0B06776g or KLLA0B09922g or KLLA0B13233g or KLLA0B14685g or KLLA0C01606g or KLLA0C02343g or KLLA0C02365g or KLLA0C15873g or KLLA0D16830g or KLLA0E16281g or KLLA0F01012g or KLLA0F23419g or KLLA0F27093g

492. T00918 2 0 C7 (1.0L-Cysteine(EXTR)+1.0H+(EXTR)=>1.0L-Cysteine(CYTO)+1.0H+(CYTO))
   C00097_L-Cysteine [extracellular] + C00080_H+ [extracellular] -> C00097_L-Cysteine [cytoplasmic] + C00080_H+ [cytoplasmic]
   Genes: KLLA0A06666g or KLLA0A06886g or KLLA0A06930g or KLLA0A10813g or KLLA0A11770g or KLLA0B00385g or KLLA0B06776g or KLLA0B09922g or KLLA0B13233g or KLLA0B14685g or KLLA0C01606g or KLLA0C02277g or KLLA0C02343g or KLLA0C02365g or KLLA0C13277g or KLLA0C15521g or KLLA0C15873g or KLLA0D16830g or KLLA0E00507g or KLLA0E06931g or KLLA0E08559g or KLLA0E12959g or KLLA0E13795g or KLLA0E14675g or KLLA0E16281g or KLLA0E24993g or KLLA0F01012g or KLLA0F04125g or KLLA0F04257g or KLLA0F23419g or KLLA0F27093g

493. T01666 C7 (1.0Xanthine(EXTR)+1.0H+(EXTR)=>1.0Xanthine(CYTO)+1.0H+(CYTO))
   C00385_Xanthine [extracellular] + C00080_H+ [extracellular] -> C00385_Xanthine [cytoplasmic] + C00080_H+ [cytoplasmic]
   Genes: KLLA0D04356g

494. T00930 2 0 C7 (1.0H+(EXTR)+1.0L-Valine(EXTR)=>1.0H+(CYTO)+1.0L-Valine(CYTO))
   C00080_H+ [extracellular] + C00183_L-Valine [extracellular] -> C00080_H+ [cytoplasmic] + C00183_L-Valine [cytoplasmic]
   Genes: KLLA0A06666g or KLLA0A06886g or KLLA0A06930g or KLLA0A10813g or KLLA0A11770g or KLLA0B00385g or KLLA0B06776g or KLLA0B09922g or KLLA0B13233g or KLLA0B14685g or KLLA0C01606g or KLLA0C02277g or KLLA0C02343g or KLLA0C02365g or KLLA0C13277g or KLLA0C15521g or KLLA0C15873g or KLLA0D16830g or KLLA0E00507g or KLLA0E06931g or KLLA0E08559g or KLLA0E12959g or KLLA0E13795g or KLLA0E14675g or KLLA0E16281g or KLLA0E24993g or KLLA0F01012g or KLLA0F04125g or KLLA0F04257g or KLLA0F23419g or KLLA0F27093g

495. T01120 C7 (1.0DL-Glutamate(EXTR)+1.0H+(EXTR)=>1.0DL-Glutamate(CYTO)+1.0H+(CYTO))
   C00302_DL-Glutamate [extracellular] + C00080_H+ [extracellular] -> C00302_DL-Glutamate [cytoplasmic] + C00080_H+ [cytoplasmic]
   Genes: KLLA0A06666g or KLLA0A06886g or KLLA0A06930g or KLLA0A10813g or KLLA0A11770g or KLLA0B00385g or KLLA0B06776g or KLLA0B09922g or KLLA0B14685g or KLLA0C01606g or KLLA0C02343g or KLLA0C02365g or KLLA0C15521g or KLLA0C15873g or KLLA0D16830g or KLLA0E12959g or KLLA0E14675g or KLLA0E16281g or KLLA0E24993g or KLLA0F01012g or KLLA0F23419g or KLLA0F27093g

496. T02086 C7 (1.0Choline(CYTO)+1.0H+(EXTR)=>1.0Choline(EXTR)+1.0H+(CYTO))
   C00114_Choline [cytoplasmic] + C00080_H+ [extracellular] -> C00114_Choline [extracellular] + C00080_H+ [cytoplasmic]
   Genes: KLLA0A06952g

497. T02340 C9 (1.0Choline(EXTR)<=>1.0Choline(CYTO))
   C00114_Choline [extracellular] <-> C00114_Choline [cytoplasmic]
   Genes: GRP78_KLLA0D09559g or KLLA0A02343g or KLLA0E24157g

498. T02577 434 0 0 0 0 C7 (1.0ATP(CYTO)+1.0H2O(CYTO)+1.0Choline(CYTO)=>1.0Orthophosphate(CYTO)+1.0ADP(CYTO)+1.0Choline(EXTR))
   C00002_ATP [cytoplasmic] + C00001 [cytoplasmic] + C00114_Choline [cytoplasmic] -> C00009_Orthophosphate [cytoplasmic] + C00008_ADP [cytoplasmic] + C00114_Choline [extracellular]
   Genes: SPF1_KLULA_KLLA0E22265g or YPK9_KLULA_KLLA0B08217g

499. T00192 C7 (1.0D-Xylose(EXTR)<=>1.0D-Xylose(CYTO))
   C00181_D-Xylose [extracellular] <-> C00181_D-Xylose [cytoplasmic]
   Genes: FRT1_KLLA0E09021g or HGT1_KLLA0A11110g or KLLA0A03223g or KLLA0B00264g or KLLA0C12309g or KLLA0D00253g or KLLA0D00374g or KLLA0D05379g or KLLA0D19953g or KLLA0E00287g or KLLA0E01783g or KLLA0E03037g or KLLA0E06755g or KLLA0E14653g or KLLA0E20945g or KLLA0E25015g or KLLA0F05181g or KLLA0F06853g or KLLA0F26246g or LAC12_KLLA0B14861g or RAG1_KLLA0D13310g

500. T00135 C7 (1.0D-Glucose(EXTR)<=>1.0D-Glucose(CYTO))
   C00031_D-Glucose [extracellular] <-> C00031_D-Glucose [cytoplasmic]
   Genes: FRT1_KLLA0E09021g or HGT1_KLLA0A11110g or KLLA0A03223g or KLLA0B00264g or KLLA0C12309g or KLLA0D00253g or KLLA0D00374g or KLLA0D05379g or KLLA0D19953g or KLLA0E00287g or KLLA0E01783g or KLLA0E03037g or KLLA0E03829g or KLLA0E06755g or KLLA0E14653g or KLLA0E20945g or KLLA0E25015g or KLLA0F05181g or KLLA0F06853g or KLLA0F18106g or KLLA0F26246g or LAC12_KLLA0B14861g or RAG1_KLLA0D13310g

501. T00135 11 C7 (1.0alpha-D-Glucose(EXTR)<=>1.0alpha-D-Glucose(CYTO))
   C00267_alpha-D-Glucose [extracellular] <-> C00267_alpha-D-Glucose [cytoplasmic]
   Genes: FRT1_KLLA0E09021g or HGT1_KLLA0A11110g or KLLA0A03223g or KLLA0B00264g or KLLA0C12309g or KLLA0D00253g or KLLA0D00374g or KLLA0D05379g or KLLA0D19953g or KLLA0E00287g or KLLA0E01783g or KLLA0E03037g or KLLA0E03829g or KLLA0E06755g or KLLA0E14653g or KLLA0E20945g or KLLA0E25015g or KLLA0F05181g or KLLA0F06853g or KLLA0F18106g or KLLA0F26246g or LAC12_KLLA0B14861g or RAG1_KLLA0D13310g

502. T00135 12 C7 (1.0beta-D-Glucose(EXTR)<=>1.0beta-D-Glucose(CYTO))
   C00221_beta-D-Glucose [extracellular] <-> C00221_beta-D-Glucose [cytoplasmic]
   Genes: FRT1_KLLA0E09021g or HGT1_KLLA0A11110g or KLLA0A03223g or KLLA0B00264g or KLLA0C12309g or KLLA0D00253g or KLLA0D00374g or KLLA0D05379g or KLLA0D19953g or KLLA0E00287g or KLLA0E01783g or KLLA0E03037g or KLLA0E03829g or KLLA0E06755g or KLLA0E14653g or KLLA0E20945g or KLLA0E25015g or KLLA0F05181g or KLLA0F06853g or KLLA0F18106g or KLLA0F26246g or LAC12_KLLA0B14861g or RAG1_KLLA0D13310g

503. T00129 14 C7 (1.0Glycine(CYTO)=>1.0Glycine(EXTR))
   C00037_Glycine [cytoplasmic] -> C00037_Glycine [extracellular]
   Genes: KLLA0A03883g or KLLA0A10681g or KLLA0C13233g or KLLA0C15961g or KLLA0E21759g or KLLA0F19448g

504. T00129 14 C4 (1.0Glycine(MITO)<=>1.0Glycine(CYTO))
   C00037_Glycine [mitochondrial] <-> C00037_Glycine [cytoplasmic]

505. T00016 2291 C4 (1.02-Dehydropantoate(MITO)<=>1.02-Dehydropantoate(CYTO))
   C00966_2-Dehydropantoate [mitochondrial] <-> C00966_2-Dehydropantoate [cytoplasmic]
   Genes: KLLA0E15423g

506. T00120 907 C4 (1.0HCO3-(MITO)=>1.0HCO3-(CYTO))
   C00288_HCO3- [mitochondrial] -> C00288_HCO3- [cytoplasmic]
   Genes: KLLA0F15325g

507. T00016 2403 C4 (1.03-Methyl-2-oxobutanoicacid(MITO)<=>1.03-Methyl-2-oxobutanoicacid(CYTO))
   C00141_3-Methyl-2-oxobutanoic acid [mitochondrial] <-> C00141_3-Methyl-2-oxobutanoic acid [cytoplasmic]
   Genes: KLLA0E15423g

508. T02790 1969 0 0 0 0 C7 (1.03-Methyl-2-oxobutanoicacid(CYTO)+1.0ATP(CYTO)+1.0H2O(CYTO)=>1.03-Methyl-2-oxobutanoicacid(EXTR)+1.0Orthophosphate(CYTO)+1.0ADP(CYTO))
   C00141_3-Methyl-2-oxobutanoic acid [cytoplasmic] + C00002_ATP [cytoplasmic] + C00001 [cytoplasmic] -> C00141_3-Methyl-2-oxobutanoic acid [extracellular] + C00009_Orthophosphate [cytoplasmic] + C00008_ADP [cytoplasmic]
   Genes: DNF3_KLULA_DRS2_KLLA0E01651g or DRS2_KLULA_KLLA0A04015g or NEO1_KLULA_ALA2_KLLA0C08393g or SPF1_KLULA_KLLA0E22265g or YPK9_KLULA_KLLA0B08217g

509. T00016 2403 C9 (1.03-Methyl-2-oxobutanoicacid(CYTO)<=>1.03-Methyl-2-oxobutanoicacid(EXTR))
   C00141_3-Methyl-2-oxobutanoic acid [cytoplasmic] <-> C00141_3-Methyl-2-oxobutanoic acid [extracellular]
   Genes: GRP78_KLLA0D09559g or KLLA0E15423g

510. T00131 100 C4 (1.0Hexadecenoyl-[acp](MITO)<=>1.0Hexadecenoyl-[acp](CYTO))
   C16520_Hexadecenoyl-[acyl-carrier protein] [mitochondrial] <-> C16520_Hexadecenoyl-[acyl-carrier protein] [cytoplasmic]
   Genes: KLLA0D16280g

511. T00131 101 C4 (1.0Octadecanoyl-[acp](MITO)<=>1.0Octadecanoyl-[acp](CYTO))
   C04088_Octadecanoyl-[acyl-carrier protein] [mitochondrial] <-> C04088_Octadecanoyl-[acyl-carrier protein] [cytoplasmic]
   Genes: KLLA0D16280g

512. T00131 102 C4 (1.0Decanoyl-[acp](MITO)<=>1.0Decanoyl-[acp](CYTO))
   C01203_Oleoyl-[acyl-carrier protein] [mitochondrial] <-> C01203_Oleoyl-[acyl-carrier protein] [cytoplasmic]
   Genes: KLLA0D16280g

513. T00016 1574 C4 (1.0alpha-Isopropylmalate(MITO)<=>1.0alpha-Isopropylmalate(CYTO))
   C02504_alpha-Isopropylmalate [mitochondrial] <-> C02504_alpha-Isopropylmalate [cytoplasmic]
   Genes: KLLA0E15423g

514. T00016 1574 C9 (1.0alpha-Isopropylmalate(CYTO)<=>1.0alpha-Isopropylmalate(EXTR))
   C02504_alpha-Isopropylmalate [cytoplasmic] <-> C02504_alpha-Isopropylmalate [extracellular]
   Genes: GRP78_KLLA0D09559g or KLLA0E15423g

515. T00821 123 C7 (1.03-Methoxy-4-hydroxymandelate(EXTR)<=>1.03-Methoxy-4-hydroxymandelate(CYTO))
   C05584_3-Methoxy-4-hydroxymandelate [extracellular] <-> C05584_3-Methoxy-4-hydroxymandelate [cytoplasmic]
   Genes: GRP78_KLLA0D09559g or KLLA0E01167g or KLLA0E15423g

516. T00821 123 C4 (1.03-Methoxy-4-hydroxymandelate(CYTO)<=>1.03-Methoxy-4-hydroxymandelate(MITO))
   C05584_3-Methoxy-4-hydroxymandelate [cytoplasmic] <-> C05584_3-Methoxy-4-hydroxymandelate [mitochondrial]
   Genes: KLLA0E15423g

517. T00120 3938 C4 (1.03-Methoxy-4-hydroxymandelate(MITO)=>1.03-Methoxy-4-hydroxymandelate(CYTO))
   C05584_3-Methoxy-4-hydroxymandelate [mitochondrial] -> C05584_3-Methoxy-4-hydroxymandelate [cytoplasmic]
   Genes: KLLA0F15325g

518. T00821 457 C74 (1.0(R)-Lactate(EXTR)<=>1.0(R)-Lactate(MITO))
   C00256_(R)-Lactate [extracellular] <-> C00256_(R)-Lactate [mitochondrial]
   Genes: GRP78_KLLA0D09559g or KLLA0E01167g or KLLA0E15423g

519. T00821 1 C7 (1.0Dihydropteroate(EXTR)<=>1.0Dihydropteroate(CYTO))
   C00921_Dihydropteroate [extracellular] <-> C00921_Dihydropteroate [cytoplasmic]
   Genes: GRP78_KLLA0D09559g or KLLA0E01167g or KLLA0E15423g

520. T00821 456 C74 (1.0(S)-Lactate(EXTR)<=>1.0(S)-Lactate(MITO))
   C00186_(S)-Lactate [extracellular] <-> C00186_(S)-Lactate [mitochondrial]
   Genes: GRP78_KLLA0D09559g or KLLA0E01167g or KLLA0E15423g

521. T Fecosterol C8 (Fecosterol(CYTO)<=>Fecosterol(E.R.))
   C04525_Fecosterol [cytoplasmic] <-> C04525_Fecosterol [endoplasmic_reticulum]

522. T CO2 C7 (1.0CO2(EXTR)<=>1.0CO2(CYTO))
   C00011 [extracellular] <-> C00011 [cytoplasmic]

523. T CO2 C4 (1.0CO2(MITO)<=>1.0CO2(CYTO))
   C00011 [mitochondrial] <-> C00011 [cytoplasmic]

524. T NADPH C8 (1.0NADPH(CYTO)<=>1.0NADPH(E.R.))
   C00005_NADPH [cytoplasmic] <-> C00005_NADPH [endoplasmic_reticulum]

525. T NADP C8 (1.0NADP+(CYTO)<=>1.0NADP+(E.R.))
   C00006_NADP+ [cytoplasmic] <-> C00006_NADP+ [endoplasmic_reticulum]

526. T D-Glucosamine C7 (1.0D-Glucosamine(EXTR)=>1.0D-Glucosamine(CYTO))
   C00329_D-Glucosamine [extracellular] -> C00329_D-Glucosamine [cytoplasmic]

527. T00016 2897 C4 (1.0Homoisocitrate(MITO)<=>1.0Homoisocitrate(CYTO))
   C05662_Homoisocitrate [mitochondrial] <-> C05662_Homoisocitrate [cytoplasmic]
   Genes: KLLA0E15423g

528. T00016 2897 C9 (1.0Homoisocitrate(CYTO)<=>1.0Homoisocitrate(EXTR))
   C05662_Homoisocitrate [cytoplasmic] <-> C05662_Homoisocitrate [extracellular]
   Genes: GRP78_KLLA0D09559g or KLLA0E15423g

529. T00016 292 C4 (1.0L-erythro-4-Hydroxyglutamate(MITO)<=>1.0L-erythro-4-Hydroxyglutamate(CYTO))
   C05947_L-erythro-4-Hydroxyglutamate [mitochondrial] <-> C05947_L-erythro-4-Hydroxyglutamate [cytoplasmic]
   Genes: KLLA0E15423g

530. T00016 292 C9 (1.0L-erythro-4-Hydroxyglutamate(CYTO)<=>1.0L-erythro-4-Hydroxyglutamate(EXTR))
   C05947_L-erythro-4-Hydroxyglutamate [cytoplasmic] <-> C05947_L-erythro-4-Hydroxyglutamate [extracellular]
   Genes: GRP78_KLLA0D09559g or KLLA0E15423g

531. T00016 1421 C9 (1.0Tetradecanoicacid(CYTO)<=>1.0Tetradecanoicacid(EXTR))
   C06424_Tetradecanoic acid [cytoplasmic] <-> C06424_Tetradecanoic acid [extracellular]
   Genes: GRP78_KLLA0D09559g

532. T00016 1268 C9 (1.0Butanoicacid(CYTO)<=>1.0Butanoicacid(EXTR))
   C00246_Butanoic acid [cytoplasmic] <-> C00246_Butanoic acid [extracellular]
   Genes: GRP78_KLLA0D09559g

533. T00016 1270 C9 (1.0Propanoate(CYTO)<=>1.0Propanoate(EXTR))
   C00163_Propanoate [cytoplasmic] <-> C00163_Propanoate [extracellular]
   Genes: GRP78_KLLA0D09559g

534. T00016 1395 C9 (1.01-Acyl-sn-glycero-3-phosphocholine(CYTO)<=>1.01-Acyl-sn-glycero-3-phosphocholine(EXTR))
   C04230_1-Acyl-sn-glycero-3-phosphocholine [cytoplasmic] <-> C04230_1-Acyl-sn-glycero-3-phosphocholine [extracellular]
   Genes: GRP78_KLLA0D09559g or KLLA0E24157g

535. T00016 3492 C4 (1.0(S)-3-Methyl-2-oxopentanoicacid(MITO)<=>1.0(S)-3-Methyl-2-oxopentanoicacid(CYTO))
   C00671_(S)-3-Methyl-2-oxopentanoic acid [mitochondrial] <-> C00671_(S)-3-Methyl-2-oxopentanoic acid [cytoplasmic]
   Genes: KLLA0E15423g

536. T00016 1155 C9 (1.0N6,N6,N6-Trimethyl-L-lysine(CYTO)<=>1.0N6,N6,N6-Trimethyl-L-lysine(EXTR))
   C03793_N6,N6,N6-Trimethyl-L-lysine [cytoplasmic] <-> C03793_N6,N6,N6-Trimethyl-L-lysine [extracellular]
   Genes: GRP78_KLLA0D09559g or KLLA0E24157g

537. T00120 4485 C4 (1.0Nitrate(MITO)=>1.0Nitrate(CYTO))
   C00244_Nitrate [mitochondrial] -> C00244_Nitrate [cytoplasmic]
   Genes: KLLA0F15325g

538. T00015 C9 (1.0Nitrate(EXTR)<=>1.0Nitrate(CYTO))
   C00244_Nitrate [extracellular] <-> C00244_Nitrate [cytoplasmic]
   Genes: FDHC_KLULA_KLLA0F25784g or GRP78_KLLA0D09559g

539. T00016 970 C9 (1.08-Amino-7-oxononanoate(CYTO)<=>1.08-Amino-7-oxononanoate(EXTR))
   C01092_8-Amino-7-oxononanoate [cytoplasmic] <-> C01092_8-Amino-7-oxononanoate [extracellular]
   Genes: GRP78_KLLA0D09559g or KLLA0E15423g

540. T00016 798 C9 (1.03-Phosphonooxypyruvate(CYTO)<=>1.03-Phosphonooxypyruvate(EXTR))
   C03232_3-Phosphonooxypyruvate [cytoplasmic] <-> C03232_3-Phosphonooxypyruvate [extracellular]
   Genes: GRP78_KLLA0D09559g or KLLA0E15423g

541. T00120 2264 C4 (1.0Isocitrate(MITO)=>1.0Isocitrate(CYTO))
   C00311_Isocitrate [mitochondrial] -> C00311_Isocitrate [cytoplasmic]
   Genes: KLLA0F15325g

542. T00290 C7 (1.0Riboflavin(EXTR)=>1.0Riboflavin(CYTO))
   C00255_Riboflavin [extracellular] -> C00255_Riboflavin [cytoplasmic]
   Genes: KLLA0A00132g or KLLA0A07249g or KLLA0B00143g or KLLA0C00132g or KLLA0C06677g or KLLA0C17336g or KLLA0D00143g or KLLA0D10131g or KLLA0D20009g or KLLA0E00133g or KLLA0F00154g or KLLA0F03168g or KLLA0F08525g or KLLA0F11077g or KLLA0F24200g

543. T00120 2403 C4 (1.03-Methyl-2-oxobutanoicacid(MITO)=>1.03-Methyl-2-oxobutanoicacid(CYTO))
   C00141_3-Methyl-2-oxobutanoic acid [mitochondrial] -> C00141_3-Methyl-2-oxobutanoic acid [cytoplasmic]
   Genes: KLLA0F15325g

544. T00120 2291 C4 (1.02-Dehydropantoate(MITO)=>1.02-Dehydropantoate(CYTO))
   C00966_2-Dehydropantoate [mitochondrial] -> C00966_2-Dehydropantoate [cytoplasmic]
   Genes: KLLA0F15325g

545. T01918 49 C7 (1.0UTP(EXTR)<=>1.0UTP(CYTO))
   C00075_UTP [extracellular] <-> C00075_UTP [cytoplasmic]
   Genes: KLLA0F15862g

546. T01191 C9 (1.0UTP(EXTR)+1.0UDP(CYTO)<=>1.0UTP(CYTO)+1.0UDP(EXTR))
   C00075_UTP [extracellular] + C00015_UDP [cytoplasmic] <-> C00075_UTP [cytoplasmic] + C00015_UDP [extracellular]
   Genes: KLLA0B12826g or KLLA0E02817g or KLLA0E09703g or KLLA0F04697g

547. T01192 C9 (1.0UTP(EXTR)+1.0UMP(CYTO)<=>1.0UTP(CYTO)+1.0UMP(EXTR))
   C00075_UTP [extracellular] + C00105_UMP [cytoplasmic] <-> C00075_UTP [cytoplasmic] + C00105_UMP [extracellular]
   Genes: KLLA0B12826g or KLLA0E02817g or KLLA0E09703g or KLLA0F04697g

548. T01192 C4 (1.0UTP(CYTO)+1.0UMP(MITO)<=>1.0UTP(MITO)+1.0UMP(CYTO))
   C00075_UTP [cytoplasmic] + C00105_UMP [mitochondrial] <-> C00075_UTP [mitochondrial] + C00105_UMP [cytoplasmic]
   Genes: KLLA0B12826g or KLLA0D14036g or KLLA0E02817g or KLLA0E09703g or KLLA0F04697g

549. T01918 102 C7 (1.0UMP(EXTR)<=>1.0UMP(CYTO))
   C00105_UMP [extracellular] <-> C00105_UMP [cytoplasmic]
   Genes: KLLA0F15862g

550. T02195 C7 (1.0UDP-alpha-D-galactose(EXTR)+1.0UMP(CYTO)<=>1.0UDP-alpha-D-galactose(CYTO)+1.0UMP(EXTR))
   C00052_UDP-alpha-D-galactose [extracellular] + C00105_UMP [cytoplasmic] <-> C00052_UDP-alpha-D-galactose [cytoplasmic] + C00105_UMP [extracellular]
   Genes: KLLA0D12848g

Subsystem: Transporters pathway